Streptomycin biosynthesis in Bifidobacterium longum subsp. infantis ATCC 15697 = JCM 1222 = DSM 20088
Subsystem of BI_AH_community (m-3-lab/giFBA), a genome-scale metabolic model of Bifidobacterium longum subsp. infantis ATCC 15697 = JCM 1222 = DSM 20088. It holds 8 reactions and 10 genes.
The model file names no subsystems; reactions are grouped by the subsystem or pathway that their identifiers have in BiGG, VMH, KEGG or MetaCyc, so a group may be only a fragment of its pathway.

1. Hexokinase (D-Glucose:ATP), EC 2.7.1.1, 2.7.1.2
   ATP + D-glucose => ADP + D-Glucose 6-phosphate + H+  (c__BI)
   Genes: 391904.5.peg.549

2. Myo-Inositol 3-Phosphatase, EC 3.1.3.25
   1D-myo-inositol 3-phosphate(2-) + H2O => myo-inositol + phosphate  (c__BI)
   Genes: 391904.5.peg.2138

3. DTDPglucose 4, 6-Dehydratase, EC 4.2.1.46
   dTDP-glucose(2-) => dTDP-4-dehydro-6-deoxy-alpha-D-glucose(2-) + H2O  (c__BI)
   Genes: 391904.5.peg.2405

4. Glucose-1-Phosphate Thymidylyltransferase, EC 2.7.7.24
   D-Glucose 1-phosphate + dTTP + H+ => dTDP-glucose(2-) + Diphosphate  (c__AH)
   Genes: 411469.3.peg.194 or 411469.3.peg.27

5. DTDPglucose 4, 6-Dehydratase, EC 4.2.1.46
   dTDP-glucose(2-) => dTDP-4-dehydro-6-deoxy-alpha-D-glucose(2-) + H2O  (c__AH)
   Genes: 411469.3.peg.2215 or 411469.3.peg.28

6. DTDP-4-Dehydrorhamnose 3, 5-Epimerase, EC 5.1.3.13
   dTDP-4-dehydro-6-deoxy-alpha-D-glucose(2-) => dTDP-4-dehydro-6-deoxy-L-mannose(2-)  (c__AH)
   Genes: 411469.3.peg.30

7. dTDP-4-dehydrorhamnose reductase, reversible, EC 1.1.1.133
   dTDP-4-dehydro-6-deoxy-L-mannose(2-) + H+ + NADPH <=> dTDP-L-rhamnose + NADP+  (c__AH)
   Genes: 411469.3.peg.29

8. Hexokinase (D-Glucose:ATP), EC 2.7.1.1, 2.7.1.2
   ATP + D-glucose => ADP + D-Glucose 6-phosphate + H+  (c__AH)
   Genes: 411469.3.peg.2427